Sphingomonas_sp_MAG_02_testmultiplegenomes (TheMEMOLab/SalmonMicrobialGenomeAtlas_SMGA): Folate metabolism
Organism: an organism or community that the file does not name
21 reactions and 19 genes.

1. 4-amino-4-deoxychorismate synthase (ADCS), EC 2.6.1.85
   chorismate + L-glutamine → 4-amino-4-deoxychorismate + L-glutamate  (cytosol)
   Genes: Sphingomonas_sp._MAG_02__testmultiplegenomes.RAST.CDS.133 or Sphingomonas_sp._MAG_02__testmultiplegenomes.RAST.CDS.2364

2. 4-aminobenzoate synthase (ADCL), EC 4.1.3.38
   4-amino-4-deoxychorismate → 4-Aminobenzoate + H+ + Pyruvate  (cytosol)
   Genes: Sphingomonas_sp._MAG_02__testmultiplegenomes.RAST.CDS.2364

3. dihydropteroate synthase (DHPS)
   2-Amino-4-hydroxy-6-hydroxymethyl-7,8-dihydropteridine + 4-Aminobenzoate → Dihydropteroate + H2O  (cytosol)
   Genes: Sphingomonas_sp._MAG_02__testmultiplegenomes.RAST.CDS.3216 or Sphingomonas_sp._MAG_02__testmultiplegenomes.RAST.CDS.834

4. dihydrofolate synthase (DHFS), EC 6.3.2.12, 6.3.2.17
   ATP + Dihydropteroate + L-glutamate → ADP + 7,8-Dihydrofolate + H+ + phosphate  (cytosol)
   Genes: (Sphingomonas_sp._MAG_02__testmultiplegenomes.RAST.CDS.678 or Sphingomonas_sp._MAG_02__testmultiplegenomes.RAST.CDS.2489) and (Sphingomonas_sp._MAG_02__testmultiplegenomes.RAST.CDS.2489 or Sphingomonas_sp._MAG_02__testmultiplegenomes.RAST.CDS.678)

5. dihydrofolate reductase (DHFOR2)
   7,8-Dihydrofolate + NADP+ ⇌ Folate + NADPH  (cytosol)
   Genes: Sphingomonas_sp._MAG_02__testmultiplegenomes.RAST.CDS.1280

6. Dihydrofolate Reductase (DHFR), EC 1.5.1.3
   7,8-Dihydrofolate + H+ + NADPH ⇌ NADP+ + 5,6,7,8-Tetrahydrofolate  (cytosol)
   Genes: Sphingomonas_sp._MAG_02__testmultiplegenomes.RAST.CDS.1280

7. rxn03005 (THFHL)
   N2-Formyl-N1-(5-phospho-D-ribosyl)glycinamide + 2 H+ + 5,6,7,8-Tetrahydrofolate ⇌ N1-(5-Phospho-D-ribosyl)glycinamide + H2O + 5,10-Methenyltetrahydrofolate  (cytosol)
   Genes: Sphingomonas_sp._MAG_02__testmultiplegenomes.RAST.CDS.2781

8. aminomethyltransferase (FOMETR)
   5-formyltetrahydrofolate(2-) + H+ ⇌ H2O + 5,10-Methenyltetrahydrofolate  (cytosol)
   Genes: Sphingomonas_sp._MAG_02__testmultiplegenomes.RAST.CDS.2818

9. Methenyltetrahydrofolate Cyclohydrolase (MTHFC), EC 1.5.1.15, 3.5.4.9
   H2O + 5,10-Methenyltetrahydrofolate ⇌ 10-Formyltetrahydrofolate + H+  (cytosol)
   Genes: Sphingomonas_sp._MAG_02__testmultiplegenomes.RAST.CDS.909

10. Folylpolyglutamate Synthetase (10Fthf) (FPGS7)
   10-Formyltetrahydrofolate + ATP + 4 L-glutamate → 10-formyltetrahydrofolate-[Glu](5) + ADP + 3 H2O + H+ + phosphate  (cytosol)
   Genes: (Sphingomonas_sp._MAG_02__testmultiplegenomes.RAST.CDS.2489 or Sphingomonas_sp._MAG_02__testmultiplegenomes.RAST.CDS.678) and (Sphingomonas_sp._MAG_02__testmultiplegenomes.RAST.CDS.2489 or Sphingomonas_sp._MAG_02__testmultiplegenomes.RAST.CDS.678)

11. Methylenetetrahydrofolate Dehydrogenase (NADP) (MTHFD), EC 1.5.1.5
   5,10-Methylenetetrahydrofolate + NADP+ ⇌ 5,10-Methenyltetrahydrofolate + NADPH  (cytosol)
   Genes: Sphingomonas_sp._MAG_02__testmultiplegenomes.RAST.CDS.909

12. dihydropteroate synthase (FOLD3), EC 2.5.1.15
   2-Amino-4-hydroxy-6-hydroxymethyl-7,8-dihydropteridine diphosphate + 4-Aminobenzoate → Dihydropteroate + Diphosphate  (cytosol)
   Genes: Sphingomonas_sp._MAG_02__testmultiplegenomes.RAST.CDS.3216 or Sphingomonas_sp._MAG_02__testmultiplegenomes.RAST.CDS.834

13. alkaline phosphatase (Dihydroneopterin) (AKP1), EC 3.1.3.1
   7,8-dihydroneopterin 3-triphosphate(4-) + 3 H2O → Dihydroneopterin + 2 H+ + 3 phosphate  (cytosol)
   Genes: (Sphingomonas_sp._MAG_02__testmultiplegenomes.RAST.CDS.671 or Sphingomonas_sp._MAG_02__testmultiplegenomes.RAST.CDS.3302 or Sphingomonas_sp._MAG_02__testmultiplegenomes.RAST.CDS.1165) or Sphingomonas_sp._MAG_02__testmultiplegenomes.RAST.CDS.1837

14. dihydroneopterin aldolase (DHNPA)
   Dihydroneopterin → 2-Amino-4-hydroxy-6-hydroxymethyl-7,8-dihydropteridine + glycolaldehyde  (cytosol)
   Genes: Sphingomonas_sp._MAG_02__testmultiplegenomes.RAST.CDS.1178 or Sphingomonas_sp._MAG_02__testmultiplegenomes.RAST.CDS.1279

15. 2-amino-4-hydroxy-6-hydroxymethyldihydropteridine diphosphokinase (HPPK)
   2-Amino-4-hydroxy-6-hydroxymethyl-7,8-dihydropteridine + ATP → 2-Amino-4-hydroxy-6-hydroxymethyl-7,8-dihydropteridine diphosphate + AMP + H+  (cytosol)
   Genes: Sphingomonas_sp._MAG_02__testmultiplegenomes.RAST.CDS.834

16. 5-Formethyltetrahydrofolate Cyclo-Ligase (FTHFCL), EC 6.3.3.2
   5-formyltetrahydrofolate(2-) + ATP → ADP + 5,10-Methenyltetrahydrofolate + phosphate  (cytosol)
   Genes: Sphingomonas_sp._MAG_02__testmultiplegenomes.RAST.CDS.2996

17. methylenetetrahydrofolate reductase NADPH2 (METFR)
   5-Methyltetrahydrofolate + NADP+ ⇌ 2 H+ + 5,10-Methylenetetrahydrofolate + NADPH  (cytosol)
   Genes: Sphingomonas_sp._MAG_02__testmultiplegenomes.RAST.CDS.2111

18. GTP 7, 8-8, 9-Dihydrolase (r0120), EC 3.5.4.16
   GTP + H2O → Formamidopyrimidine nucleoside triphosphate  (cytosol)
   Genes: Sphingomonas_sp._MAG_02__testmultiplegenomes.RAST.CDS.1281

19. Formamidopyrimidine Nucleoside Triphosphate 7, 8-8, 9-Dihydrolase (r0775), EC 3.5.4.16
   Formamidopyrimidine nucleoside triphosphate + H2O → 2,5-Diaminopyrimidine nucleoside triphosphate + Formate + H+  (cytosol)
   Genes: Sphingomonas_sp._MAG_02__testmultiplegenomes.RAST.CDS.1281

20. GTP 7, 8-8, 9-Dihydrolase (r0777), EC 3.5.4.16
   2,5-Diaminopyrimidine nucleoside triphosphate → 2,5-Diamino-6-(5-triphosphoryl-3,4-trihydroxy-2-oxopentyl)- amino-4-oxopyrimidine  (cytosol)
   Genes: Sphingomonas_sp._MAG_02__testmultiplegenomes.RAST.CDS.1281

21. 2-Amino-4-Hydroxy-6- (Erythro-1, 2, 3-Trihydroxypropyl) Dihydropteridine Triphosphate 7, 8-8, 9-Dihydrolase (r0708), EC 3.5.4.16
   7,8-dihydroneopterin 3-triphosphate(4-) + H2O → 2,5-Diamino-6-(5-triphosphoryl-3,4-trihydroxy-2-oxopentyl)- amino-4-oxopyrimidine  (cytosol)
   Genes: Sphingomonas_sp._MAG_02__testmultiplegenomes.RAST.CDS.1281